A KEGG organism pathway
Organism: Enterobacter hormaechei subsp. hoffmannii ECR091 (Prokaryotes > Bacteria > Enterobacteria > Enterobacter)
Projected from a reference pathway through KEGG orthologs, so not all of it need apply to this organism.

Genes:
* lacZ (ECR091_05120): beta-D-galactosidase [K01190; EC 3.2.1.23]
* lacZ (ECR091_23320): beta-D-galactosidase [K01190; EC 3.2.1.23]
* ECR091_15615: N(4)-(beta-N-acetylglucosaminyl)-L-asparaginase [K01444; EC 3.5.1.26]

The pathway described above: Other glycan degradation - Enterobacter hormaechei subsp. hoffmannii ECR091
KEGG pathway eclc00511
Class: Metabolism > Glycan biosynthesis and metabolism
